YL44 (AGStecher/OMM12-Resource): hydrogen sulfide biosynthesis II (mammalian)
Organism: Akkermansia muciniphila
8 reactions and 3 genes.

1. L-homocysteine hydrogen-sulfide-lyase (deaminating; 2-oxobutanoate-forming), EC 4.4.1.2
   H2O + Homocysteine → H+ + NH3 + 2-Oxobutyrate + H2S  (cytosol)
   Genes: QQR34081_1 or QQR34384_1

2. L-serine hydro-lyase (adding hydrogen sulfide, L-cysteine-forming), EC 4.2.1.22, 4.2.1.21
   H+ + L-Serine + H2S ⇌ H2O + L-Cysteine  (cytosol)
   Genes: QQR34082_1

3. L-Cysteine hydrogen-sulfide-lyase (deaminating; pyruvate-forming), EC 4.4.1.13, 4.4.1.6, 4.4.1.8
   H2O + L-Cysteine → H+ + Pyruvate + NH3 + H2S  (cytosol)
   Genes: QQR34081_1 or QQR34384_1

4. L-homocysteine hydrogen-sulfide-lyase, EC 4.4.1.2
   Homocysteine ⇌ H+ + H2S + 2-Aminobut-2-enoate  (cytosol)
   Genes: QQR34081_1 or QQR34384_1

5. 2-Aminobut-2-enoate aminohydrolase (spontaneous), EC 4.4.1.2
   H2O + 2-Aminobut-2-enoate → NH3 + 2-Oxobutyrate  (cytosol)
   Genes: QQR34081_1 or QQR34384_1

6. L-Serine hydro-lyase (adding homocysteine), EC 4.2.1.22, 4.2.1.21
   L-Serine + Homocysteine ⇌ H2O + Cystathionine  (cytosol)
   Genes: QQR34082_1

7. L-Serine hydro-lyase (adding homocysteine), EC 4.2.1.22, 4.2.1.21
   L-Serine + Selenohomocysteine ⇌ H2O + Selenocystathionine  (cytosol)
   Genes: QQR34082_1

8. L-serine hydro-lyase (adding homocysteine; L-cystathionine-forming), EC 4.2.1.22, 4.2.1.21
   L-Serine + Homocysteine ⇌ H2O + (2R)-2-azaniumyl-4-{[(2R)-2-azaniumyl-2-carboxylatoethyl]sulfanyl}butanoate  (cytosol)
   Genes: QQR34082_1

Genes: QQR34081_1, QQR34384_1, QQR34082_1